EMBL GEMs Eubacterium brachy ATCC 33089: Methionine Metabolism
Organism: Eubacterium brachy ATCC 33089
11 reactions and 6 genes.
The model file names no subsystems; reactions are grouped by the subsystem or pathway that their identifiers have in BiGG, VMH, KEGG or MetaCyc, so a group may be only a fragment of its pathway.

reaction | equation | compartment | EC | gene rule | PMID
HSERTA: Homoserine O trans acetylase | Acetyl-CoA + L-Homoserine <=> CoA + O Acetyl L homoserine | cytosol | 2.3.1.31 | WP_023152848.1 | -
AHSERL2: O acetylhomoserine  thiol  lyase | Hydrogen sulfide + O Acetyl L homoserine => Acetate + H+ + L-Homocysteine | cytosol | 2.5.1.49 | WP_023152847.1 | -
AHCi: Adenosylhomocysteinase | S-Adenosyl-L-homocysteine + H2O <=> Adenosine + L-Homocysteine | cytosol | 3.3.1.1 | WP_040467638.1 | -
HSST: Homoserine O-succinyltransferase | L-Homoserine + Succinyl-CoA => CoA + O-Succinyl-L-homoserine | cytosol | 2.3.1.46 | WP_023152848.1 | -
SHSL2r: O-succinylhomoserine lyase (H2S) | Hydrogen sulfide + O-Succinyl-L-homoserine => H+ + L-Homocysteine + Succinate | cytosol | 2.5.1.48 | - | -
CYTOM: Cytosine 5 methyltransferase | S-Adenosyl-L-methionine + Cytosine <=> S-Adenosyl-L-homocysteine + H+ + 5-Methylcytosine | cytosol | 2.1.1.37 | - | -
METAT: Methionine adenosyltransferase | ATP + H2O + L-Methionine => S-Adenosyl-L-methionine + Phosphate + Diphosphate | cytosol | 2.5.1.6 | WP_023153375.1 | -
METOX1s: Methionine oxidation (spontaneous) | Hydrogen peroxide + L-Methionine => H2O + L-Methionine Sulfoxide | cytosol | - | none (spontaneous) | -
METSOXR1: L-methionine-S-oxide reductase | L-Methionine Sulfoxide + Reduced thioredoxin => H2O + L-Methionine + Oxidized thioredoxin | cytosol | 1.8.4.14 | WP_084525971.1 or (WP_023152922.1 and WP_084525971.1) | -
METOX2s: Methionine oxidation 2 (spontaneous) | Hydrogen peroxide + L-Methionine => H2O + L-methionine-R-sulfoxide | cytosol | - | none (spontaneous) | -
METSOXR2: L-methionine-R-sulfoxide reductase | L-methionine-R-sulfoxide + Reduced thioredoxin => H2O + L-Methionine + Oxidized thioredoxin | cytosol | 1.8.4.14 | WP_084525971.1 | -

Genes: WP_040467638.1, WP_023152847.1, WP_023152848.1, WP_023153375.1, WP_084525971.1, WP_023152922.1